Organism: Bos taurus
Category: Metabolite Pathway / Metabolic
Propagated by homology from SMP0034309

Description
A triglyceride (TG, triacylglycerol, TAG, or triacylglyceride) is an ester derived from glycerol and three fatty acids. Triglycerides are the main constituents of body fat in humans and other animals, as well as vegetable fat. They are also present in the blood to enable the bidirectional transference of adipose fat and blood glucose from the liver, and are a major component of human skin oils. (Wikipedia) De novo biosynthesis of triglycerides is also known as the phosphatidic acid pathway, and it is mainly associated with the liver and adipose tissue. All membrane-localized enzymes are coloured dark green in the image. First, dihydroxyacetone phosphate (or glycerone phosphate) from glycolysis is used by the cytosolic enzyme glycerol-3-phosphate dehydrogenase [NAD(+)] to synthesize sn-glycerol 3-phosphate. Second, the mitochondrial outer membrane enzyme glycerol-3-phosphate acyltransferase esterifies an acyl-group to the sn-1 position of sn-glycerol 3-phosphate to form 1-acyl-sn-glycerol 3-phosphate (lysophosphatidic acid or LPA). The next three steps are localized to the endoplasmic reticulum membrane. The enzyme 1-acyl-sn-glycerol-3-phosphate acyltransferase converts LPA into phosphatidic acid (1,2-diacyl-sn-glycerol 3-phosphate) by esterifying an acyl-group to the sn-2 position of the glycerol backbone. Next, magnesium-dependent phosphatidate phosphatase catalyzes the conversion of phosphatidic acid into diacylglycerol. Last, the enzyme diacylglycerol O-acyltransferase synthesizes triacylglycerol from diacylglycerol and a fatty acyl-CoA.

Reactions among these elements
1. Dihydroxyacetone phosphate + NADH => Glycerol 3-phosphate + NAD; catalysed by Glycerol-3-phosphate dehydrogenase [NAD(+)], cytoplasmic (GPD1)
2. Eicosanoyl-CoA + Glycerol 3-phosphate => Coenzyme A + LysoPA(20:0/0:0); catalysed by Glycerol-3-phosphate acyltransferase (GNPAT)
3. LysoPA(20:0/0:0) + Isoeicosanoyl-CoA => Coenzyme A + PA(20:0/i-20:0); catalysed by 1-Acyl-sn-glycerol-3-phosphate acyltransferase (AGPAT1)
4. PA(20:0/i-20:0) + Water => DG(20:0/i-20:0/0:0) + Phosphate; catalysed by Phosphatidate phosphatase
5. DG(20:0/i-20:0/0:0) + Stearoyl-CoA => TG(20:0/i-20:0/18:0) + Coenzyme A; catalysed by Diacylglycerol O-acyltransferase

Proteins
Glycerol-3-phosphate dehydrogenase [NAD(+)], cytoplasmic (GPD1, Q5EA88)

Metabolites
Coenzyme A; DG(20:0/i-20:0/0:0); Dihydroxyacetone phosphate; Eicosanoyl-CoA; Glycerol 3-phosphate; Hydrogen Ion; Isoeicosanoyl-CoA; LysoPA(20:0/0:0); NAD; NADH; PA(20:0/i-20:0); Phosphate; Stearoyl-CoA; TG(20:0/i-20:0/18:0); Water

References
PMID 16305752, PMID 16276094, PMID 11860120, PMID 19393038, PMID 11827942, PMID 12077321

Pathway: De Novo Triacylglycerol Biosynthesis TG(20:0/i-20:0/18:0) (SMP0159996)